Cardiolipin Biosynthesis CL(18:1(9Z)/18:4(6Z,9Z,12Z,15Z)/22:6(4Z,7Z,10Z,13Z,16Z,19Z)/18:4(6Z,9Z,12Z,15Z)) (SMP0653643)

Organism: Rattus norvegicus
Category: Metabolite Pathway / Metabolic

Description
Cardiolipin (CL) is an important component of the inner mitochondrial membrane where it constitutes about 20% of the total lipid composition. It is essential for the optimal function of numerous enzymes that are involved in mitochondrial energy metabolism (Wikipedia). Cardiolipin biosynthesis occurs mainly in the mitochondria, but there also exists an alternative synthesis route for CDP-diacylglycerol that takes place in the endoplasmic reticulum. This second route may supplement this pathway. All membrane-localized enzymes are coloured dark green in the image. First, dihydroxyacetone phosphate (or glycerone phosphate) from glycolysis is used by the cytosolic enzyme glycerol-3-phosphate dehydrogenase [NAD(+)] to synthesize sn-glycerol 3-phosphate. Second, the mitochondrial outer membrane enzyme glycerol-3-phosphate acyltransferase esterifies an acyl-group to the sn-1 position of sn-glycerol 3-phosphate to form 1-acyl-sn-glycerol 3-phosphate (lysophosphatidic acid or LPA). Third, the enzyme 1-acyl-sn-glycerol-3-phosphate acyltransferase converts LPA into phosphatidic acid (PA or 1,2-diacyl-sn-glycerol 3-phosphate) by esterifying an acyl-group to the sn-2 position of the glycerol backbone. PA is then transferred to the inner mitochondrial membrane to continue cardiolipin synthesis. Fourth, magnesium-dependent phosphatidate cytidylyltransferase catalyzes the conversion of PA into CDP-diacylglycerol. Fifth, CDP-diacylglycerol--glycerol-3-phosphate 3-phosphatidyltransferase synthesizes phosphatidylglycerophosphate (PGP). Sixth, phosphatidylglycerophosphatase and protein-tyrosine phosphatase dephosphorylates PGP to form phosphatidylglycerol (PG). Last, cardiolipin synthase catalyzes the synthesis of cardiolipin by transferring a phosphatidyl group from a second CDP-diacylglycerol to PG. It requires a divalent metal cation cofactor.

References
PMID 15057822, PMID 22673903, PMID 15489334, PMID 15632090